Cysteine and methionine metabolism in Alistipes finegoldii (strain DSM 17242 / JCM 16770 / AHN 2437 / CCUG 46020 / CIP 107999)
Subsystem of Path2Models BMID000000142574, a genome-scale metabolic model of Alistipes finegoldii (strain DSM 17242 / JCM 16770 / AHN 2437 / CCUG 46020 / CIP 107999). It holds 24 reactions and 15 genes.
The model assigns no subsystems; reactions are grouped by the KEGG pathway of their KEGG reaction, so a group may be only a fragment of its pathway. Arrows are two-way because the pipeline did not curate directions.

1. ATP:L-aspartate 4-phosphotransferase (MNXR861_i), EC 2.7.2.4
   ATP + L-aspartate(1-) <=> 4-phosphonato-L-aspartic acid(2-) + ADP  (intracellular)
   Genes: Alfi_0907

2. L-Aspartate-4-semialdehyde:NADP+ oxidoreductase (phosphorylating) (MNXR832_i), EC 1.2.1.11
   H(+) + 4-phosphonato-L-aspartic acid(2-) + NADPH <=> L-aspartate 4-semialdehyde + NADP(+) + phosphate  (intracellular)
   Genes: Alfi_0902

3. L-Homoserine:NAD+ oxidoreductase (MNXR3044_i), EC 1.1.1.3
   H(+) + NADH(2-) + L-aspartate 4-semialdehyde <=> L-homoserine zwitterion + NAD(+)  (intracellular)
   Genes: Alfi_3251

4. L-homoserine:NADP+ oxidoreductase (MNXR3045_i), EC 1.1.1.3
   H(+) + L-aspartate 4-semialdehyde + NADPH <=> L-homoserine zwitterion + NADP(+)  (intracellular)
   Genes: Alfi_3251

5. Acetyl-CoA:L-homoserine O-acetyltransferase (MNXR3046_i), EC 2.3.1.31
   CoA + O-acetyl-L-homoserine zwitterion <=> acetyl-CoA(4-) + L-homoserine zwitterion  (intracellular)
   Genes: Alfi_3250

6. L-cystathionine L-homocysteine-lyase (deaminating; pyruvate-forming) (MNXR1361_i), EC 4.4.1.8
   H2O + L-cystathionine dizwitterion <=> homocysteine zwitterion + NH4(+) + pyruvate  (intracellular)
   Genes: Alfi_3028

7. 5-Methyltetrahydrofolate:L-homocysteine S-methyltransferase (MNXR3495_i), EC 2.1.1.13, 2.1.1.14
   L-methionine zwitterion + (6S)-5,6,7,8-tetrahydrofolate <=> homocysteine zwitterion + 5-methyltetrahydrofolate(2-)  (intracellular)
   Genes: Alfi_0414

8. S-Adenosyl-L-homocysteine hydrolase (MNXR578_i), EC 3.3.1.1
   S-adenosyl-L-homocysteine + H2O <=> homocysteine zwitterion + adenosine  (intracellular)
   Genes: Alfi_2473

9. O-acetyl-L-homoserine:hydrogen sulfide S-(3-amino-3-carboxypropyl)transferase (MNXR30666_i), EC 2.5.1.49, 4.2.99.10, 4.2.99.8
   O-acetyl-L-homoserine zwitterion + hydrogen sulfide <=> homocysteine zwitterion + acetate  (intracellular)
   Genes: Alfi_3249

10. O3-acetyl-L-serine:hydrogen-sulfide 2-amino-2-carboxyethyltransferase (MNXR30965_i), EC 2.5.1.47, 2.5.1.49, 2.5.1.65, 4.2.99.8
   acetate + L-cysteine zwitterion <=> O-acetyl-L-serine zwitterion + hydrogen sulfide  (intracellular)
   Genes: Alfi_2104

11. O3-Acetyl-L-serine acetate-lyase (adding hydrogen sulfide) (MNXR1354_i), EC 2.5.1.47, 2.5.1.48
   H(+) + S-sulfo-L-cysteine + acetate <=> trioxidosulfanidosulfate(1-) + O-acetyl-L-serine zwitterion  (intracellular)
   Genes: Alfi_2104

12. O-acetyl-L-homoserine acetate-lyase (L-homocysteine forming) (MNXR14935_i), EC 2.5.1.49
   H(+) + thioredoxin + trioxidosulfanidosulfate(1-) + O-acetyl-L-homoserine zwitterion <=> homocysteine zwitterion + thioredoxin disulfide + acetate + HSO(3)(-)  (intracellular)
   Genes: Alfi_3249

13. S-Adenosyl-L-methionine:L-homocysteine S-methyltransferase (MNXR2929_i), EC 2.1.1.-, 2.1.1.10
   H(+) + S-adenosyl-L-homocysteine + L-methionine zwitterion <=> homocysteine zwitterion + S-adenosyl-L-methionine  (intracellular)
   Genes: Alfi_0414

14. ATP:L-methionine S-adenosyltransferase (MNXR3487_i), EC 2.5.1.6
   H2O + ATP + L-methionine zwitterion <=> diphosphate(3-) + S-adenosyl-L-methionine + phosphate  (intracellular)
   Genes: Alfi_0396

15. S-Adenosyl-L-methionine:DNA (cytosine-5-)-methyltransferase (MNXR59724_i), EC 2.1.1.37
   H(+) + a DNA 5-methylcytosine + S-adenosyl-L-homocysteine <=> DNA-Cytosines + S-adenosyl-L-methionine  (intracellular)
   Genes: Alfi_0194 or Alfi_0829 or Alfi_1857

16. Trimethylaminoacetate:L-homosysteine S-methyltransferase (MNXR949_i), EC 2.1.1.5
   homocysteine zwitterion + betaine <=> N,N-dimethylglycine zwitterion + L-methionine zwitterion  (intracellular)
   Genes: Alfi_0414

17. 5-Methyltetrahydropteroyltri-L-glutamate:L-homocysteine S-methyltransferase (MNXR7613_i), EC 2.1.1.14
   homocysteine zwitterion + 5-methyltetrahydropteroyltri-L-glutamate(4-) <=> tetrahydropteroyltri-L-glutamate(4-) + L-methionine zwitterion  (intracellular)
   Genes: Alfi_0414

18. L-Cysteine hydrogen-sulfide-lyase (deaminating; pyruvate-forming) (MNXR32753_i), EC 4.1.99.1, 4.4.1.1, 4.4.1.8
   H2O + L-cysteine zwitterion <=> H(+) + NH4(+) + pyruvate + hydrogen sulfide  (intracellular)
   Genes: Alfi_3028

19. L-Cystine L-Cysteine-lyase (deaminating) (MNXR1351_i), EC 4.4.1.1, 4.4.1.8
   H2O + L-cystine zwitterion <=> NH4(+) + pyruvate + 3-disulfanyl-L-alanine zwitterion  (intracellular)
   Genes: Alfi_3028

20. L-Serine hydro-lyase (MNXR4815_i), EC 4.3.1.17
   2-aminoacrylic acid + H2O <=> L-serine  (intracellular)
   Genes: Alfi_2052

21. L-cysteate:2-oxoglutarate aminotransferase (MNXR31786_i), EC 2.6.1.1
   2-oxoglutarate + L-cysteate(1-) <=> 3-sulfonatopyruvate(2-) + L-glutamate  (intracellular)
   Genes: Alfi_2055

22. 3-sulfino-L-alanine:2-oxoglutarate aminotransferase (MNXR54915_i), EC 2.6.1.-, 2.6.1.1
   2-oxoglutarate + 3-sulfino-L-alanine <=> 3-sulfinyl-pyruvate + L-glutamate  (intracellular)
   Genes: Alfi_2055

23. L-Cysteine:2-oxoglutarate aminotransferase (MNXR30967_i), EC 2.6.1.1, 2.6.1.3
   2-oxoglutarate + L-cysteine zwitterion <=> 3-mercaptopyruvate + L-glutamate  (intracellular)
   Genes: Alfi_2055

24. L-cysteine:2-oxoglutarate aminotransferase (MNXR1357_i), EC 2.6.1.1
   2-oxoglutarate + L-cysteine zwitterion <=> 3-mercaptopyruvate + glutamate(1-)  (intracellular)
   Genes: Alfi_2055